Pyruvate metabolism in Yersinia bercovieri ATCC 43970
Subsystem of AGORA 1.03 Yersinia bercovieri ATCC 43970, a genome-scale metabolic model of Yersinia bercovieri ATCC 43970. It holds 21 reactions and 30 genes.

- CO2 + NADH + Succinyl-CoA → 2-Oxoglutarate + CoA + NAD+ in the cytosol. 2-Oxogluterate synthase, encoded by 349968.3.peg.3203 or 349968.3.peg.3204.
- D-Glyceraldehyde + H+ + NADH ⇌ Glycerol + NAD+ in the cytosol. alcohol dehydrogenase (glycerol) (EC 1.1.1.21, 1.1.1.72), encoded by g.1013.peg.1324 or g.1013.peg.2506 or g.1013.peg.3519.
- glycerone + Phosphoenolpyruvate → Dihydroxyacetone phosphate + pyruvate in the cytosol. Dihydroxyacetone phosphotransferase (EC 2.7.1.121), encoded by g.1013.peg.1084 or g.1013.peg.1084 or g.1013.peg.1084 or g.1013.peg.1244 or g.1013.peg.1084 or g.1013.peg.1639.
- Dihydroxyacetone phosphate → methylglyoxal + phosphate in the cytosol. Methylglyoxal Synthase (EC 4.2.3.3), encoded by g.1013.peg.3257.
- Reduced glutathione + methylglyoxal → (R)-S-lactoylglutathionate(1-) in the cytosol. Lactoylglutathione Lyase (EC 4.4.1.5), encoded by g.1013.peg.3702.
- H2O + (R)-S-lactoylglutathionate(1-) → Reduced glutathione + H+ + (R)-lactate in the cytosol. Hydroxyacylglutathione Hydrolase (EC 3.1.2.6), encoded by g.1013.peg.1396.
- 2 Ferricytochrome c + (R)-lactate → 2 Ferrocytochrome C + 2 H+ + pyruvate in the cytosol. D-Lactate dehydrogenase irreversible, encoded by g.1013.peg.464 or g.1013.peg.456.
- (R)-lactate + NAD+ ⇌ H+ + NADH + pyruvate in the cytosol. D-Lactate Dehydrogenase (EC 1.1.1.28), encoded by (g.1013.peg.456 or g.1013.peg.464) or (g.1013.peg.456 or g.1013.peg.464).
- CoA + pyruvate → Acetyl-CoA + Formate in the cytosol. pyruvate formate lyase (EC 2.3.1.54), encoded by (g.1013.peg.125 or g.1013.peg.129 or g.1013.peg.939) or (g.1013.peg.13 or g.1013.peg.589).
- acetaldehyde + CoA + NAD+ ⇌ Acetyl-CoA + H+ + NADH in the cytosol. acetaldehyde dehydrogenase (acetylating) (EC 1.2.1.10), encoded by g.1013.peg.2506.
- Acetyl-CoA + Carboxybiotin-carboxyl-carrier protein → Holocarboxylase (biotin covalent bound to Lys residue of apoC) + Malonyl-CoA in the cytosol. Acetyl-CoA:carbon-dioxide ligase (ADP-forming), encoded by g.1013.peg.1989 and g.1013.peg.1528.
- Acetyl-CoA + CO2 + Reduced ferredoxin ⇌ CoA + Oxidized ferredoxin + H+ + pyruvate in the cytosol. Pyruvate-flavodoxin oxidoreductase (EC 1.2.7.-), encoded by g.1013.peg.138.
- H2O + pyruvate + Ubiquinone-8 → acetate + CO2 + Ubiquinol-8 in the cytosol. pyruvate oxidase, encoded by g.1013.peg.108.
- acetate + ATP ⇌ Acetyl phosphate + ADP in the cytosol. acetate kinase (EC 2.7.2.1, 2.7.2.15), encoded by g.1013.peg.2520.
- Acetyl phosphate + H2O → acetate + H+ + phosphate in the cytosol. acylphosphatase (2) (EC 3.6.1.7), encoded by g.1013.peg.3092.
- Acetyl-CoA + phosphate ⇌ Acetyl phosphate + CoA in the cytosol. phosphotransacetylase (EC 2.3.1.8), encoded by g.1013.peg.2674.
- (R)-lactate + Ubiquinone-8 → pyruvate + Ubiquinol-8 in the cytosol. D-lactate dehydrogenase, encoded by g.1013.peg.456 or g.1013.peg.464.
- (S)-lactate → acetaldehyde + Formate in the cytosol. S lactate acetaldehyde lyase formate forming, irreversible, encoded by g.1013.peg.3672 or g.1013.peg.1584.
- glycolaldehyde + H+ + NADH ⇌ 1,2-Ethanediol + NAD+ in the cytosol. Lactaldehyde reductase (glycolaldehyde), encoded by g.1013.peg.72.
- (S)-malate(2-) + NADP+ → CO2 + NADPH + pyruvate in the cytosol. Malic Enzyme (NADP) (EC 1.1.1.40), encoded by g.1013.peg.3794.
- CO2 + H2O + Phosphoenolpyruvate → H+ + Oxaloacetate + phosphate in the cytosol. phosphoenolpyruvate carboxylase (EC 4.1.1.31), encoded by g.1013.peg.1979.

Genes: g.1013.peg.2506, g.1013.peg.1989, g.1013.peg.1528, g.1013.peg.2520, g.1013.peg.3092, 349968.3.peg.3203, 349968.3.peg.3204, g.1013.peg.1324, g.1013.peg.3519, g.1013.peg.1084, g.1013.peg.1244, g.1013.peg.1639, g.1013.peg.464, g.1013.peg.456, g.1013.peg.1396, g.1013.peg.3672, g.1013.peg.1584, g.1013.peg.72, g.1013.peg.3702, g.1013.peg.3794, g.1013.peg.3257, g.1013.peg.125, g.1013.peg.129, g.1013.peg.939, g.1013.peg.13, g.1013.peg.589, g.1013.peg.138, g.1013.peg.108, g.1013.peg.1979, g.1013.peg.2674